One subsystem of SRR9275057.asm1 (Gibbons-Lab/2021_microbiome_course_data), a genome-scale metabolic model of an organism or community that the file does not name: 30 reactions and 10 genes.
The model file names no subsystems; reactions are grouped by the subsystem or pathway that their identifiers have in BiGG, VMH, KEGG or MetaCyc, so a group may be only a fragment of its pathway.

reaction | equation | compartment | EC | gene rule | PMID
Linoleoyl-CoA hydrolase (18:2(9Z,12Z)) | H2O + Linoleic coenzyme A -> Coenzyme A + H+ + Linoleic acid (all cis C18:2) n-6 | cytosol | 3.1.2.2 | - | -
Fatty acid  CoA ligase  tetradecenoate | ATP + Coenzyme A + Tetradecenoate (n-C14:1) -> AMP + Diphosphate + Tetradecenoyl-CoA (n-C14:1CoA) | cytosol | 6.2.1.3 | k141_113_57 or k141_146_20 or k141_160_56 or k141_35_18 or k141_53_24 | -
Fatty acid  CoA ligase  hexanoate | ATP + Coenzyme A + Hexanoate (n-C6:0) -> AMP + Hexanoyl-CoA (n-C6:0CoA) + Diphosphate | cytosol | - | k141_35_18 | -
Fatty acid  CoA ligase  heptanoate transport via vectoral Co A coupling | ATP [cytosol] + Coenzyme A [cytosol] + H+ [periplasm] + Heptanoate [periplasm] -> AMP [cytosol] + H+ [cytosol] + Heptanoyl-COA [cytosol] + Diphosphate [cytosol] | several | - | k141_161_2 or k141_35_18 | -
Acyl CoA dehydrogenase  heptanoyl CoA | Flavin adenine dinucleotide oxidized + Heptanoyl-COA + 2 H+ <-> Flavin adenine dinucleotide reduced + Hep 2 enoyl CoA | cytosol | - | - | -
Fatty acid CoA thioesterase  heptanoate | H2O + Heptanoyl-COA -> Coenzyme A + H+ + Heptanoate | cytosol | - | - | -
Acyl-CoA synthetase (7:0) | ATP + Coenzyme A + Heptanoate -> AMP + Heptanoyl-COA + Diphosphate | cytosol | - | k141_146_20 or k141_35_18 | -
Fatty acid  CoA ligase  Phenyl pentanoate transport via vectoral Co A coupling | ATP [cytosol] + Coenzyme A [cytosol] + H+ [periplasm] + 5 phenylvaleric acid [periplasm] -> AMP [cytosol] + H+ [cytosol] + Diphosphate [cytosol] + Phenyl Pentanoyl CoA Phe C50CoA [cytosol] | several | - | k141_161_2 or k141_35_18 | -
Acyl CoA dehydrogenase  Phenylpentanoyl CoA | Flavin adenine dinucleotide oxidized + Phenyl Pentanoyl CoA Phe C50CoA + 2 H+ <-> Flavin adenine dinucleotide reduced + Phenyl pent 2 enoyl CoA | cytosol | - | - | -
Fatty acid  CoA ligase  Phenyl hexanoate transport via vectoral Co A coupling | ATP [cytosol] + Coenzyme A [cytosol] + H+ [periplasm] + 6 Phenylhexanoic acid [periplasm] -> AMP [cytosol] + H+ [cytosol] + Phenyl Hexanoyl CoA Phe C160CoA [cytosol] + Diphosphate [cytosol] | several | - | k141_161_2 or k141_35_18 | -
Acyl CoA dehydrogenase  Phenylhexanoyl CoA | Flavin adenine dinucleotide oxidized + Phenyl Hexanoyl CoA Phe C160CoA + 2 H+ <-> Flavin adenine dinucleotide reduced + Phenyl hexa 2 enoyl CoA | cytosol | - | - | -
Fatty acid  CoA ligase  Phenyl heptanoate transport via vectoral Co A coupling | ATP [cytosol] + Coenzyme A [cytosol] + H+ [periplasm] + 7 Phenylheptanoic acid [periplasm] -> AMP [cytosol] + H+ [cytosol] + Phenyl Heptanoyl CoA Phe C70CoA [cytosol] + Diphosphate [cytosol] | several | - | k141_161_2 or k141_35_18 | -
Acyl CoA dehydrogenase  Phenylheptanoyl CoA | Flavin adenine dinucleotide oxidized + Phenyl Heptanoyl CoA Phe C70CoA + 2 H+ <-> Flavin adenine dinucleotide reduced + Phenyl hepta 2 enoyl CoA | cytosol | - | - | -
Fatty acid  CoA ligase  Phenyl octanoate transport via vectoral Co A coupling | ATP [cytosol] + Coenzyme A [cytosol] + H+ [periplasm] + 8 Phenyloctanoic acid [periplasm] -> AMP [cytosol] + H+ [cytosol] + Phenyl Octanoyl CoA Phe C80CoA [cytosol] + Diphosphate [cytosol] | several | - | k141_161_2 or k141_35_18 | -
Acyl CoA dehydrogenase  Phenyloctanoyl CoA | Flavin adenine dinucleotide oxidized + Phenyl Octanoyl CoA Phe C80CoA + 2 H+ <-> Flavin adenine dinucleotide reduced + Phenyl octa 2 enoyl CoA | cytosol | - | - | -
Palmitoyl Coenzyme A Hydrolase | H2O + Vaccenyl coenzyme A -> Coenzyme A + H+ + Vaccenic acid | cytosol | - | - | -
Malonyl-CoA Decarboxylase cytoplasmic | H+ + Malonyl CoA -> Acetyl-CoA + CO2 | cytosol | 4.1.1.9 | k141_114_20 and k141_42_1 | -
Fatty acid synthase  n C80   lumped reaction | Acetyl-CoA + 8 H+ + 3 Malonyl CoA + 6 Nicotinamide adenine dinucleotide phosphate - reduced -> 3 CO2 + 4 Coenzyme A + 2 H2O + 6 Nicotinamide adenine dinucleotide phosphate + Octanoate (n-C8:0) | cytosol | 2.3.1.85 | k141_100_78 | -
Fatty acid synthase  n C100 | 3 H+ + Malonyl CoA + 2 Nicotinamide adenine dinucleotide phosphate - reduced + Octanoate (n-C8:0) -> CO2 + Coenzyme A + Decanoate (n-C10:0) + H2O + 2 Nicotinamide adenine dinucleotide phosphate | cytosol | 2.3.1.85 | k141_100_78 | -
Fatty acid synthase  n C120 | Decanoate (n-C10:0) + 3 H+ + Malonyl CoA + 2 Nicotinamide adenine dinucleotide phosphate - reduced -> CO2 + Coenzyme A + Dodecanoate (n-C12:0) + H2O + 2 Nicotinamide adenine dinucleotide phosphate | cytosol | 2.3.1.85 | k141_100_78 | -
Fatty acid synthase  n C140 | Dodecanoate (n-C12:0) + 3 H+ + Malonyl CoA + 2 Nicotinamide adenine dinucleotide phosphate - reduced -> CO2 + Coenzyme A + H2O + 2 Nicotinamide adenine dinucleotide phosphate + Tetradecanoate (n-C14:0) | cytosol | 2.3.1.85 | k141_100_78 or k141_90_84 | -
Fatty acid synthase  n C160 | 3 H+ + Malonyl CoA + 2 Nicotinamide adenine dinucleotide phosphate - reduced + Tetradecanoate (n-C14:0) -> CO2 + Coenzyme A + H2O + Hexadecanoate (n-C16:0) + 2 Nicotinamide adenine dinucleotide phosphate | cytosol | 2.3.1.85 | k141_100_78 | -
Fatty acid synthase  n C180 | 3 H+ + Hexadecanoate (n-C16:0) + Malonyl CoA + 2 Nicotinamide adenine dinucleotide phosphate - reduced -> CO2 + Coenzyme A + H2O + 2 Nicotinamide adenine dinucleotide phosphate + Octadecanoate (n-C18:0) | cytosol | 2.3.1.85 | k141_100_78 | -
Fatty acid synthase  n C181 | 4 H+ + Hexadecanoate (n-C16:0) + Malonyl CoA + 3 Nicotinamide adenine dinucleotide phosphate - reduced + O2 -> CO2 + Coenzyme A + 3 H2O + 3 Nicotinamide adenine dinucleotide phosphate + Octadecenoate (n-C18:1) | cytosol | - | k141_100_78 | -
Fatty acid synthase  n C161 | 4 H+ + Malonyl CoA + 3 Nicotinamide adenine dinucleotide phosphate - reduced + O2 + Tetradecanoate (n-C14:0) -> CO2 + Coenzyme A + 3 H2O + Hexadecenoate (n-C16:1) + 3 Nicotinamide adenine dinucleotide phosphate | cytosol | - | k141_100_78 | -
Long-Chain-Fatty-Acid Coenzyme A Ligase | ATP + Coenzyme A + Dodecanoate (n-C12:0) -> AMP + Dodecanoyl-CoA (n-C12:0CoA) + Diphosphate | cytosol | - | k141_113_57 or k141_146_20 or k141_35_18 or k141_53_24 | -
Fatty acid CoA thioesterase  pentanoate | H2O + Pentanoyl-CoA -> Coenzyme A + H+ + Pentanoate | cytosol | - | - | -
Fatty acid  CoA ligase  pentanoate | ATP + Coenzyme A + Pentanoate -> AMP + Diphosphate + Pentanoyl-CoA | cytosol | - | k141_35_18 | -
Fatty acid CoA thioesterase  nonanoate | H2O + Nonanoyl CoA -> Coenzyme A + H+ + Nonanoate | cytosol | - | - | -
Fatty acid  CoA ligase  nonanoic acid | ATP + Coenzyme A + Nonanoate -> AMP + Nonanoyl CoA + Diphosphate | cytosol | - | k141_35_18 | -

Genes: k141_113_57, k141_146_20, k141_160_56, k141_35_18, k141_53_24, k141_161_2, k141_100_78, k141_90_84, k141_114_20, k141_42_1

Subsystem: Fatty Acid Metabolism